One subsystem of SRR9220620.asm1 (Gibbons-Lab/2021_microbiome_course_data), a genome-scale metabolic model of an organism or community that the file does not name: 3 reactions and 2 genes.
The model file names no subsystems; reactions are grouped by the subsystem or pathway that their identifiers have in BiGG, VMH, KEGG or MetaCyc, so a group may be only a fragment of its pathway.

- Adenosyl cobinamide + GTP ⇌ Adenosyl cobinamide phosphate + GDP + H+ in the cytosol. GDOCBIK, encoded by k141_141_3.
- S-Adenosyl-L-methionine + 7 H+ + Uroporphyrinogen III → S-Adenosyl-L-homocysteine + Precorrin-1 in the cytosol. SAMU3, encoded by k141_39_31.
- S-Adenosyl-L-methionine + Precorrin-1 → S-Adenosyl-L-homocysteine + Dihydrosirohydrochlorin + 8 H+ in the cytosol. ALMPC, encoded by k141_39_31.

Genes: k141_39_31, k141_141_3

Subsystem: Vitamin B12 and protoheme metabolism